One subsystem of C_symbiosum (DriesClose/Validation-PaRMMoSaHN), a genome-scale metabolic model of an organism or community that the file does not name: 60 reactions and 10 genes.

1. Succinyl-CoA:acetyl-CoA C-acyltransferase, EC 2.3.1.9, 2.3.1.16
   CoA + 3-Oxoadipyl-CoA → Acetyl-CoA + Succinyl-CoA  (cytosol)
   Genes: NOEMGP_10645 or NOEMGP_14215 or NOEMGP_15040

2. acetyl-CoA:propanoyl-CoA 2-C-acetyltransferase, EC 2.3.1.9, 2.3.1.16
   Acetyl-CoA + Propionyl-CoA ⇌ CoA + 2-Methylacetoacetyl-CoA  (cytosol)
   Genes: NOEMGP_10645 or NOEMGP_14215 or NOEMGP_15040

3. butanoyl-CoA:acetyl-CoA C-butanoyltransferase, EC 2.3.1.9, 2.3.1.16
   Acetyl-CoA + Butyryl-CoA ⇌ CoA + 3-Oxohexanoyl-CoA  (cytosol)
   Genes: NOEMGP_10645 or NOEMGP_14215 or NOEMGP_15040

4. (S)-Hydroxyhexanoyl-CoA:NAD+ oxidoreductase, EC 1.1.1.35
   NAD + (S)-Hydroxyhexanoyl-CoA ⇌ H+ + NADH + 3-Oxohexanoyl-CoA  (cytosol)
   Genes: NOEMGP_10635 or NOEMGP_14205 or NOEMGP_15045

5. Octanoyl-CoA:acetyl-CoA C-acyltransferase, EC 2.3.1.9, 2.3.1.16
   Acetyl-CoA + Octanoyl-CoA ⇌ CoA + 3-Oxodecanoyl-CoA  (cytosol)
   Genes: NOEMGP_10645 or NOEMGP_14215 or NOEMGP_15040

6. (S)-Hydroxydecanoyl-CoA:NAD+ oxidoreductase, EC 1.1.1.35
   NAD + (S)-Hydroxydecanoyl-CoA ⇌ H+ + NADH + 3-Oxodecanoyl-CoA  (cytosol)
   Genes: NOEMGP_10635 or NOEMGP_14205 or NOEMGP_15045

7. myristoyl-CoA:acetylCoA C-myristoyltransferase, EC 2.3.1.9, 2.3.1.16
   Acetyl-CoA + Myristoyl-CoA ⇌ CoA + 3-Oxopalmitoyl-CoA  (cytosol)
   Genes: NOEMGP_10645 or NOEMGP_14215 or NOEMGP_15040

8. (S)-3-Hydroxyhexadecanoyl-CoA:NAD+ oxidoreductase, EC 1.1.1.35
   NAD + (S)-3-Hydroxyhexadecanoyl-CoA ⇌ H+ + NADH + 3-Oxopalmitoyl-CoA  (cytosol)
   Genes: NOEMGP_10635 or NOEMGP_14205 or NOEMGP_15045

9. Decanoyl-CoA:acetyl-CoA C-acyltransferase, EC 2.3.1.9, 2.3.1.16
   Acetyl-CoA + Decanoyl-CoA ⇌ CoA + 3-Oxododecanoyl-CoA  (cytosol)
   Genes: NOEMGP_10645 or NOEMGP_14215 or NOEMGP_15040

10. (S)-3-Hydroxydodecanoyl-CoA:NAD+ oxidoreductase, EC 1.1.1.35
   NAD + (S)-3-Hydroxydodecanoyl-CoA ⇌ H+ + NADH + 3-Oxododecanoyl-CoA  (cytosol)
   Genes: NOEMGP_10635 or NOEMGP_14205 or NOEMGP_15045

11. Hexanoyl-CoA:acetyl-CoA C-acyltransferase, EC 2.3.1.9, 2.3.1.16
   Acetyl-CoA + Hexanoyl-CoA ⇌ CoA + 3-Oxooctanoyl-CoA  (cytosol)
   Genes: NOEMGP_10645 or NOEMGP_14215 or NOEMGP_15040

12. (S)-Hydroxyoctanoyl-CoA:NAD+ oxidoreductase, EC 1.1.1.35
   NAD + (S)-Hydroxyoctanoyl-CoA ⇌ H+ + NADH + 3-Oxooctanoyl-CoA  (cytosol)
   Genes: NOEMGP_10635 or NOEMGP_14205 or NOEMGP_15045

13. rxn03796, EC 2.3.1.9, 2.3.1.16
   CoA + Benzoyl acetyl-CoA ⇌ H+ + Acetyl-CoA + Benzoyl-CoA  (cytosol)
   Genes: NOEMGP_10645 or NOEMGP_14215 or NOEMGP_15040

14. Acyl-CoA:acetyl-CoA C-acyltransferase, EC 2.3.1.9, 2.3.1.16
   Acetyl-CoA + Acyl-CoA ⇌ CoA + 3-Oxoacyl-CoA  (cytosol)
   Genes: NOEMGP_10645 or NOEMGP_14215 or NOEMGP_15040

15. (3S)-3-Hydroxyacyl-CoA:NAD+ oxidoreductase, EC 1.1.1.35
   NAD + (S)-3-Hydroxyacyl-CoA ⇌ H+ + NADH + 3-Oxoacyl-CoA  (cytosol)
   Genes: NOEMGP_10635 or NOEMGP_14205 or NOEMGP_15045

16. Lauroyl-CoA:acetyl-CoA C-acyltransferase, EC 2.3.1.9, 2.3.1.16
   Acetyl-CoA + Lauroyl-CoA ⇌ CoA + 3-Oxotetradecanoyl-CoA  (cytosol)
   Genes: NOEMGP_10645 or NOEMGP_14215 or NOEMGP_15040

17. (S)-3-Hydroxytetradecanoyl-CoA:NAD+ oxidoreductase, EC 1.1.1.35
   H+ + NADH + 3-Oxotetradecanoyl-CoA → NAD + (S)-3-Hydroxytetradecanoyl-CoA  (cytosol)
   Genes: NOEMGP_10635 or NOEMGP_14205 or NOEMGP_15045

18. (S)-3-Hydroxytetradecanoyl-CoA hydro-lyase, EC 4.2.1.74
   (S)-3-Hydroxytetradecanoyl-CoA ⇌ H2O + (2E)-Tetradecenoyl-CoA  (cytosol)
   Genes: NOEMGP_10640 or NOEMGP_10675 or NOEMGP_14210 or NOEMGP_15035

19. rxn07681, EC 2.3.1.9, 2.3.1.16
   Acetyl-CoA + OPC6-CoA ⇌ CoA + 3-Oxo-OPC8-CoA  (cytosol)
   Genes: NOEMGP_10645 or NOEMGP_14215 or NOEMGP_15040

20. rxn07680, EC 1.1.1.35
   NAD + 3-Hydroxy-OPC8-CoA ⇌ H+ + NADH + 3-Oxo-OPC8-CoA  (cytosol)
   Genes: NOEMGP_10635 or NOEMGP_14205 or NOEMGP_15045

21. rxn07685, EC 2.3.1.9, 2.3.1.16
   Acetyl-CoA + OPC4-CoA ⇌ CoA + 3-Oxo-OPC6-CoA  (cytosol)
   Genes: NOEMGP_10645 or NOEMGP_14215 or NOEMGP_15040

22. rxn07684, EC 1.1.1.35
   NAD + 3-Hydroxy-OPC6-CoA ⇌ H+ + NADH + 3-Oxo-OPC6-CoA  (cytosol)
   Genes: NOEMGP_10635 or NOEMGP_14205 or NOEMGP_15045

23. rxn07689, EC 2.3.1.9, 2.3.1.16
   Acetyl-CoA + (+)-7-Isojasmonic acid CoA ⇌ CoA + 3-Oxo-OPC4-CoA  (cytosol)
   Genes: NOEMGP_10645 or NOEMGP_14215 or NOEMGP_15040

24. rxn07688, EC 1.1.1.35
   NAD + 3-Hydroxy-OPC4-CoA ⇌ H+ + NADH + 3-Oxo-OPC4-CoA  (cytosol)
   Genes: NOEMGP_10635 or NOEMGP_14205 or NOEMGP_15045

25. rxn07727, EC 2.3.1.9, 2.3.1.16
   Acetyl-CoA + (4Z,7Z,10Z,13Z,16Z,19Z)-Docosahexaenoyl-CoA ⇌ CoA + (6Z,9Z,12Z,15Z,18Z,21Z)-3-Oxotetracosahexa-6,9,12,15,18,21-enoyl-CoA  (cytosol)
   Genes: NOEMGP_10645 or NOEMGP_14215 or NOEMGP_15040

26. rxn07743, EC 2.3.1.9, 2.3.1.16
   Acetyl-CoA + (4Z,7Z,10Z,13Z,16Z)-Docosapentaenoyl-CoA ⇌ CoA + (6Z,9Z,12Z,15Z,18Z)-3-Oxotetracosapenta-6,9,12,15,18-enoyl-CoA  (cytosol)
   Genes: NOEMGP_10645 or NOEMGP_14215 or NOEMGP_15040

27. 7-methyl-3-oxo-6-octenoyl-CoA:acetyl-CoA C-acyltransferase, EC 2.3.1.9, 2.3.1.16
   CoA + 7-Methyl-3-oxo-6-octenoyl-CoA ⇌ Acetyl-CoA + 5-Methylhex-4-enoyl-CoA  (cytosol)
   Genes: NOEMGP_10645 or NOEMGP_14215 or NOEMGP_15040

28. 3-methylcrotonyl-CoA:acetyl-CoA C-acyltransferase, EC 2.3.1.9, 2.3.1.16
   CoA + 5-Methyl-3-oxo-4-hexenoyl-CoA ⇌ H+ + Acetyl-CoA + Dimethylacryloyl-CoA  (cytosol)
   Genes: NOEMGP_10645 or NOEMGP_14215 or NOEMGP_15040

29. 3-Hydroxyisopentyl-CoA hydro-lyase, EC 4.2.1.17
   3-Hydroxyisovaleryl-CoA ⇌ H2O + H+ + Dimethylacryloyl-CoA  (cytosol)
   Genes: NOEMGP_10640 or NOEMGP_10675 or NOEMGP_14210 or NOEMGP_15035

30. (S)-3-Hydroxybutanoyl-CoA:NAD+ oxidoreductase, EC 1.1.1.35
   NAD + (S)-3-Hydroxybutyryl-CoA ⇌ H+ + NADH + Acetoacetyl-CoA  (cytosol)
   Genes: NOEMGP_10635 or NOEMGP_14205 or NOEMGP_15045

31. 3-Hydroxypropionyl-CoA hydro-lyase, EC 4.2.1.116
   3-Hydroxypropanoyl-CoA ⇌ H2O + Acrylyl-CoA  (cytosol)
   Genes: NOEMGP_10640 or NOEMGP_10675 or NOEMGP_14210 or NOEMGP_15035

32. (S)-3-Hydroxydodecanoyl-CoA hydro-lyase, EC 4.2.1.74
   (S)-3-Hydroxydodecanoyl-CoA ⇌ H2O + (2E)-Dodecenoyl-CoA  (cytosol)
   Genes: NOEMGP_10640 or NOEMGP_10675 or NOEMGP_14210 or NOEMGP_15035

33. (2S,3S)-3-Hydroxy-2-methylbutanoyl-CoA hydro-liase, EC 4.2.1.17
   2-methyl-3-hydroxy-butyryl-CoA ⇌ H2O + Tiglyl-CoA  (cytosol)
   Genes: NOEMGP_10640 or NOEMGP_10675 or NOEMGP_14210 or NOEMGP_15035

34. Enoyl-CoA-hydratase-1, EC 4.2.1.17
   H2O + H+ + Tiglyl-CoA ⇌ 3-Hydroxy-2-methyl-butyryl-CoA  (cytosol)
   Genes: NOEMGP_10640 or NOEMGP_10675 or NOEMGP_14210 or NOEMGP_15035

35. (S)-3-Hydroxyisobutyryl-CoA hydro-lyase, EC 4.2.1.17
   H2O + Methacrylyl-CoA ⇌ (S)-3-Hydroxyisobutyryl-CoA  (cytosol)
   Genes: NOEMGP_10640 or NOEMGP_10675 or NOEMGP_14210 or NOEMGP_15035

36. (S)-3-Hydroxyhexadecanoyl-CoA hydro-lyase, EC 4.2.1.74
   (S)-3-Hydroxyhexadecanoyl-CoA ⇌ H2O + (2E)-Hexadecenoyl-CoA  (cytosol)
   Genes: NOEMGP_10640 or NOEMGP_10675 or NOEMGP_14210 or NOEMGP_15035

37. (S)-Hydroxydecanoyl-CoA hydro-lyase, EC 4.2.1.74
   (S)-Hydroxydecanoyl-CoA ⇌ H2O + (2E)-Decenoyl-CoA  (cytosol)
   Genes: NOEMGP_10640 or NOEMGP_10675 or NOEMGP_14210 or NOEMGP_15035

38. (S)-Hydroxyoctanoyl-CoA hydro-lyase, EC 4.2.1.74
   (S)-Hydroxyoctanoyl-CoA ⇌ H2O + (2E)-Octenoyl-CoA  (cytosol)
   Genes: NOEMGP_10640 or NOEMGP_10675 or NOEMGP_14210 or NOEMGP_15035

39. (S)-Hydroxyhexanoyl-CoA hydro-lyase, EC 4.2.1.74
   (S)-Hydroxyhexanoyl-CoA ⇌ H2O + (2E)-Hexenoyl-CoA  (cytosol)
   Genes: NOEMGP_10640 or NOEMGP_10675 or NOEMGP_14210 or NOEMGP_15035

40. 3alpha,7alpha,24-trihydroxy-5beta-cholestanoyl-CoA:NAD+ oxidoreductase, EC 1.1.1.35
   NAD + 3alpha,7alpha,24-Trihydroxy-5beta-cholestanoyl-CoA ⇌ H+ + NADH + 3alpha,7alpha-Dihydroxy-5beta-24-oxocholestanoyl-CoA  (cytosol)
   Genes: NOEMGP_10635 or NOEMGP_14205 or NOEMGP_15045

41. acetyl-CoA C-acyltransferase, putative / 3-ketoacyl-CoA thiolase, putative, EC 2.3.1.9, 2.3.1.16
   CoA + 3alpha,7alpha-Dihydroxy-5beta-24-oxocholestanoyl-CoA → Propionyl-CoA + Chenodeoxyglycocholoyl-CoA  (cytosol)
   Genes: NOEMGP_10645 or NOEMGP_14215 or NOEMGP_15040

42. 3alpha,7alpha,12alpha,24-tetrahydroxy-5beta-cholestanoyl-CoA:NAD+ oxidoreductase, EC 1.1.1.35
   NAD + 3alpha,7alpha,12alpha,24-Tetrahydroxy-5beta-cholestanoyl-CoA ⇌ H+ + NADH + 3alpha,7alpha,12alpha-Trihydroxy-5beta-24-oxocholestanoyl-CoA  (cytosol)
   Genes: NOEMGP_10635 or NOEMGP_14205 or NOEMGP_15045

43. 3alpha,7alpha,12alpha,24-tetrahydroxy-5beta-cholestanoyl-CoA:NAD+ oxidoreductase, EC 1.1.1.35
   NAD + (24R,25R)-3alpha,7alpha,12alpha,24-Tetrahydroxy-5beta-cholestan-26- oyl-CoA ⇌ H+ + NADH + 3alpha,7alpha,12alpha-Trihydroxy-5beta-24-oxocholestanoyl-CoA  (cytosol)
   Genes: NOEMGP_10635 or NOEMGP_14205 or NOEMGP_15045

44. (3S)-3-Hydroxyacyl-CoA:NAD+ oxidoreductase, EC 1.1.1.35
   NAD + (Hydroxymethylphenyl)succinyl-CoA ⇌ H+ + NADH + Benzoylsuccinyl-CoA  (cytosol)
   Genes: NOEMGP_10635 or NOEMGP_14205 or NOEMGP_15045

45. cis-2-Methyl-5-isopropylhexa-2,5-dienoyl-CoA hydro-lyase, EC 4.2.1.17
   H2O + cis-2-Methyl-5-isopropylhexa-2,5-dienoyl-CoA ⇌ 3-Hydroxy-2,6-dimethyl-5-methylene-heptanoyl-CoA  (cytosol)
   Genes: NOEMGP_10640 or NOEMGP_10675 or NOEMGP_14210 or NOEMGP_15035

46. trans-2-Methyl-5-isopropylhexa-2,5-dienoyl-CoA hydro-lyase, EC 4.2.1.17
   H2O + trans-2-Methyl-5-isopropylhexa-2,5-dienoyl-CoA ⇌ 3-Hydroxy-2,6-dimethyl-5-methylene-heptanoyl-CoA  (cytosol)
   Genes: NOEMGP_10640 or NOEMGP_10675 or NOEMGP_14210 or NOEMGP_15035

47. (S)-3-hydroxyacyl-CoA:NAD+ oxidoreductase, EC 1.1.1.35
   H+ + NADH + 3-Oxoadipyl-CoA → NAD + (3S)-3-Hydroxyadipyl-CoA  (cytosol)
   Genes: NOEMGP_10635 or NOEMGP_14205 or NOEMGP_15045

48. (3S)-3-hydroxyacyl-CoA hydro-lyase, EC 4.2.1.17
   H2O + 5-Carboxy-2-pentenoyl-CoA ⇌ H+ + (3S)-3-Hydroxyadipyl-CoA  (cytosol)
   Genes: NOEMGP_10640 or NOEMGP_10675 or NOEMGP_14210 or NOEMGP_15035

49. (3S)-3-Hydroxyacyl-CoA hydro-lyase, EC 4.2.1.74
   (S)-3-Hydroxyacyl-CoA ⇌ H2O + trans-2-Enoyl-CoA  (cytosol)
   Genes: NOEMGP_10640 or NOEMGP_10675 or NOEMGP_14210 or NOEMGP_15035

50. (3R)-3-Hydroxyacyl-CoA hydro-lyase, EC 4.2.1.17
   (R)-3-Hydroxyacyl-CoA ⇌ H2O + cis-2,3-Dehydroacyl-CoA  (cytosol)
   Genes: NOEMGP_10640 or NOEMGP_10675 or NOEMGP_14210 or NOEMGP_15035

51. rxn07679, EC 4.2.1.74
   3-Hydroxy-OPC8-CoA ⇌ H2O + trans-2-Enoyl-OPC8-CoA  (cytosol)
   Genes: NOEMGP_10640 or NOEMGP_10675 or NOEMGP_14210 or NOEMGP_15035

52. rxn07683, EC 4.2.1.74
   3-Hydroxy-OPC6-CoA ⇌ H2O + trans-2-Enoyl-OPC6-CoA  (cytosol)
   Genes: NOEMGP_10640 or NOEMGP_10675 or NOEMGP_14210 or NOEMGP_15035

53. rxn07687, EC 4.2.1.74
   3-Hydroxy-OPC4-CoA ⇌ H2O + trans-2-Enoyl-OPC4-CoA  (cytosol)
   Genes: NOEMGP_10640 or NOEMGP_10675 or NOEMGP_14210 or NOEMGP_15035

54. 3-hydroxy-5-methylhex-4-enoyl-CoA hydro-lyase, EC 4.2.1.17
   H2O + (2E)-5-Methylhexa-2,4-dienoyl-CoA ⇌ 3-Hydroxy-5-methylhex-4-enoyl-CoA  (cytosol)
   Genes: NOEMGP_10640 or NOEMGP_10675 or NOEMGP_14210 or NOEMGP_15035

55. 3-hydroxy-5-methylhex-4-enoyl-CoA:NAD+ oxidoreductase, EC 1.1.1.35
   NAD + 3-Hydroxy-5-methylhex-4-enoyl-CoA ⇌ H+ + NADH + 5-Methyl-3-oxo-4-hexenoyl-CoA  (cytosol)
   Genes: NOEMGP_10635 or NOEMGP_14205 or NOEMGP_15045

56. 3-hydroxyacyl-CoA dehydratase (3-hydroxyoctadecanoyl-CoA), EC 4.2.1.17
   (S)-3-Hydroxyoctadecanoyl-CoA ⇌ H2O + (2E)-Octadecenoyl-CoA  (cytosol)
   Genes: NOEMGP_10640 or NOEMGP_10675 or NOEMGP_14210 or NOEMGP_15035

57. 3-hydroxyacyl-CoA dehydrogenase (3-oxooctadecanoyl-CoA), EC 1.1.1.35
   NAD + (S)-3-Hydroxyoctadecanoyl-CoA → H+ + NADH + 3-Oxostearoyl-CoA  (cytosol)
   Genes: NOEMGP_10635 or NOEMGP_14205 or NOEMGP_15045

58. 3-ketoacyl-CoA thiolase, EC 2.3.1.9, 2.3.1.16
   CoA + 3-Oxostearoyl-CoA → H+ + Acetyl-CoA + Palmitoyl-CoA  (cytosol)
   Genes: NOEMGP_10645 or NOEMGP_14215 or NOEMGP_15040

59. Enoyl-CoA hydratase, EC 4.2.1.17
   H2O + H+ + Methacrylyl-CoA ⇌ 3-Hydroxyisobutyryl-CoA  (cytosol)
   Genes: NOEMGP_10640 or NOEMGP_10675 or NOEMGP_14210 or NOEMGP_15035

60. 3-Hydroxy-2-methylpropanoate:NAD+ oxidoreductase, EC 1.1.1.35
   NAD + (2R)-3-hydroxy-2-methylpropanoate ⇌ H+ + NADH + (2S)-2-methyl-3-oxopropanoate  (cytosol)
   Genes: NOEMGP_10635 or NOEMGP_14205 or NOEMGP_15045

Subsystem: fatty acid beta-oxidation VI (peroxisome)